One subsystem of GCA_003479805.1 (dienerlab/2026_strain_course), a genome-scale metabolic model of an organism or community that the file does not name: 19 reactions and 1 gene.

1. Butyryl-[acyl-carrier protein]:malonyl-CoA C-acyltransferase(decarboxylating, oxoacyl- and enoyl-reducing), EC 2.3.1.85, 2.3.1.86
   H+ + NADH + But-2-enoyl-[acyl-carrier protein] -> NAD + Butyryl-ACP  (cytosol)
   Genes: QUHV01000005_1_141

2. Dodecanoyl-[acyl-carrier protein]:malonyl-CoA C-acyltransferase(decarboxylating, oxoacyl- and enoyl-reducing), EC 2.3.1.85, 2.3.1.86
   H+ + NADH + (2E)-Dodecenoyl-[acp] -> NAD + Dodecanoyl-ACP  (cytosol)
   Genes: QUHV01000005_1_141

3. (3R)-3-Hydroxybutanoyl-[acyl-carrier-protein] hydro-lyase, EC 2.3.1.85, 2.3.1.86
   D-3-Hydroxyhexanoyl-[acp] <-> H2O + (2E)-Hexenoyl-[acp]  (cytosol)
   Genes: QUHV01000005_1_141

4. Hexanoyl-[acyl-carrier protein]:malonyl-CoA C-acyltransferase(decarboxylating, oxoacyl- and enoyl-reducing), EC 2.3.1.85, 2.3.1.86
   H+ + NADH + (2E)-Hexenoyl-[acp] -> NAD + Hexanoyl-ACP  (cytosol)
   Genes: QUHV01000005_1_141

5. (3R)-3-Hydroxypalmitoyl-[acyl-carrier-protein] hydro-lyase, EC 2.3.1.85, 2.3.1.86
   R-3-hydroxypalmitoyl-acyl-carrierprotein- <-> H2O + (2E)-Hexadecenoyl-[acp]  (cytosol)
   Genes: QUHV01000005_1_141

6. Hexadecanoyl-[acyl-carrier protein]:malonyl-CoA C-acyltransferase(decarboxylating, oxoacyl- and enoyl-reducing), EC 2.3.1.85, 2.3.1.86
   H+ + NADH + (2E)-Hexadecenoyl-[acp] -> NAD + hexadecanoyl-acp  (cytosol)
   Genes: QUHV01000005_1_141

7. (3R)-3-Hydroxybutanoyl-[acyl-carrier-protein] hydro-lyase, EC 2.3.1.85, 2.3.1.86
   (R)-3-Hydroxyoctanoyl-[acyl-carrier protein] -> H2O + (2E)-Octenoyl-[acp]  (cytosol)
   Genes: QUHV01000005_1_141

8. Octanoyl-[acyl-carrier protein]:malonyl-CoA C-acyltransferase(decarboxylating, oxoacyl- and enoyl-reducing), EC 2.3.1.85, 2.3.1.86
   H+ + NADH + (2E)-Octenoyl-[acp] -> NAD + Octanoyl-ACP  (cytosol)
   Genes: QUHV01000005_1_141

9. (3R)-3-Hydroxypalmitoyl-[acyl-carrier-protein] hydro-lyase, EC 2.3.1.85, 2.3.1.86
   HMA <-> H2O + (2E)-Tetradecenoyl-[acp]  (cytosol)
   Genes: QUHV01000005_1_141

10. Tetradecanoyl-[acyl-carrier protein]:malonyl-CoA C-acyltransferase(decarboxylating, oxoacyl- and enoyl-reducing), EC 2.3.1.85, 2.3.1.86
   H+ + NADH + (2E)-Tetradecenoyl-[acp] -> NAD + Myristoyl-ACP  (cytosol)
   Genes: QUHV01000005_1_141

11. (3R)-3-Hydroxypalmitoyl-[acyl-carrier-protein]:NADP+ oxidoreductase, EC 2.3.1.85, 2.3.1.86
   NADP + R-3-hydroxypalmitoyl-acyl-carrierprotein- <-> H+ + NADPH + 3-oxohexadecanoyl-acp  (cytosol)
   Genes: QUHV01000005_1_141

12. (3R)-3-Hydroxyhexanoyl-[acyl-carrier-protein]:NADP+ oxidoreductase, EC 2.3.1.85, 2.3.1.86
   NADP + D-3-Hydroxyhexanoyl-[acp] <-> H+ + NADPH + 3-Oxohexanoyl-[acp]  (cytosol)
   Genes: QUHV01000005_1_141

13. (3R)-3-Hydroxydecanoyl-[acyl-carrier-protein]:NADP+ oxidoreductase, EC 2.3.1.85, 2.3.1.86
   H+ + NADPH + 3-oxodecanoyl-acp -> NADP + (R)-3-Hydroxydecanoyl-[acyl-carrier protein]  (cytosol)
   Genes: QUHV01000005_1_141

14. (3R)-3-Hydroxybutanoyl-[acyl-carrier-protein] hydro-lyase, EC 2.3.1.85, 2.3.1.86
   (R)-3-Hydroxydecanoyl-[acyl-carrier protein] <-> H2O + (2E)-Decenoyl-[acp]  (cytosol)
   Genes: QUHV01000005_1_141

15. Decanoyl-[acyl-carrier protein]:malonyl-CoA C-acyltransferase(decarboxylating, oxoacyl- and enoyl-reducing), EC 2.3.1.85, 2.3.1.86
   H+ + NADH + (2E)-Decenoyl-[acp] -> NAD + Decanoyl-ACP  (cytosol)
   Genes: QUHV01000005_1_141

16. (3R)-3-Hydroxybutanoyl-[acyl-carrier protein]:NADP+ oxidoreductase, EC 2.3.1.85, 2.3.1.86
   NADP + (R)-3-Hydroxybutanoyl-[acyl-carrier protein] <-> H+ + NADPH + Acetoacetyl-ACP  (cytosol)
   Genes: QUHV01000005_1_141

17. (3R)-3-Hydroxydodecanoyl-[acyl-carrier-protein]:NADP+ oxidoreductase, EC 2.3.1.85, 2.3.1.86
   NADP + D-3-Hydroxydodecanoyl-[acp] <-> H+ + NADPH + 3-oxododecanoyl-acp  (cytosol)
   Genes: QUHV01000005_1_141

18. (3R)-3-Hydroxyoctanoyl-[acyl-carrier-protein]:NADP+ oxidoreductase, EC 2.3.1.85, 2.3.1.86
   NADP + (R)-3-Hydroxyoctanoyl-[acyl-carrier protein] <-> H+ + NADPH + 3-oxooctanoyl-acp  (cytosol)
   Genes: QUHV01000005_1_141

19. (3R)-3-Hydroxytetradecanoyl-[acyl-carrier-protein]:NADP+ oxidoreductase, EC 2.3.1.85, 2.3.1.86
   NADP + HMA <-> H+ + NADPH + 3-oxotetradecanoyl-acp  (cytosol)
   Genes: QUHV01000005_1_141

Subsystem: 8-amino-7-oxononanoate biosynthesis IV